Biotin metabolism - Thalassospira sp. B30-1
KEGG pathway thad00780
Organism: Thalassospira sp. B30-1 (Prokaryotes > Bacteria > Alphaproteobacteria > Thalassospira)
Genes are placed on KEGG's reference pathway by orthology. The organism may not use every step.
Only part of this genome's gene assignments is listed here.
Class: Metabolism > Metabolism of cofactors and vitamins

Pimeloyl-ACP biosynthesis, BioC-BioH pathway, malonyl-ACP => pimeloyl-ACP (module M00572, partly present)
1) Malonyl-[acyl-carrier protein] => Malonyl-[acp] methyl ester. Reaction R09543.
2) Malonyl-[acp] methyl ester => 3-Ketoglutaryl-[acp] methyl ester. Reaction R10115.
3) 3-Ketoglutaryl-[acp] methyl ester => 3-Hydroxyglutaryl-[acp] methyl ester. 3-Ketoglutaryl-[acp] methyl ester + NADPH + H+ <=> 3-Hydroxyglutaryl-[acp] methyl ester + NADP+ (R10116, EC 1.1.1.100). Catalysed by 3-oxoacyl-[acyl-carrier protein] reductase: fabG (IT971_12985).
4) 3-Hydroxyglutaryl-[acp] methyl ester => Enoylglutaryl-[acp] methyl ester. 3-Hydroxyglutaryl-[acp] methyl ester <=> Enoylglutaryl-[acp] methyl ester + H2O (R10117, EC 4.2.1.59). Catalysed by 3-hydroxyacyl-[acyl-carrier-protein] dehydratase: fabZ (IT971_11060).
5) Enoylglutaryl-[acp] methyl ester => Glutaryl-[acp] methyl ester. Enoylglutaryl-[acp] methyl ester + NADPH + H+ <=> Glutaryl-[acp] methyl ester + NADP+ (R10118, EC 1.3.1.10). Catalysed by enoyl-[acyl-carrier protein] reductase I: fabI (IT971_06485), fabI (IT971_20110).
6) Glutaryl-[acp] methyl ester => 3-Ketopimeloyl-[acp] methyl ester. Reaction R10119.
7) 3-Ketopimeloyl-[acp] methyl ester => 3-Hydroxypimeloyl-[acp] methyl ester. 3-Ketopimeloyl-[acp] methyl ester + NADPH + H+ <=> 3-Hydroxypimeloyl-[acp] methyl ester + NADP+ (R10120, EC 1.1.1.100). Catalysed by 3-oxoacyl-[acyl-carrier protein] reductase: fabG.
8) 3-Hydroxypimeloyl-[acp] methyl ester => Enoylpimeloyl-[acp] methyl ester. 3-Hydroxypimeloyl-[acp] methyl ester <=> Enoylpimeloyl-[acp] methyl ester + H2O (R10121, EC 4.2.1.59). Catalysed by 3-hydroxyacyl-[acyl-carrier-protein] dehydratase: fabZ.
9) Enoylpimeloyl-[acp] methyl ester => Pimeloyl-[acyl-carrier protein] methyl ester. Enoylpimeloyl-[acp] methyl ester + NADPH + H+ <=> Pimeloyl-[acyl-carrier protein] methyl ester + NADP+ (R10122, EC 1.3.1.10). Catalysed by enoyl-[acyl-carrier protein] reductase I: fabI.
10) Pimeloyl-[acyl-carrier protein] methyl ester => Pimeloyl-[acyl-carrier protein]. Reaction R09725.

Further reactions
  Dethiobiotin => Biotin. Dethiobiotin + Sulfur donor + 2 S-Adenosyl-L-methionine + 2 e- + 2 H+ <=> Biotin + 2 L-Methionine + 2 5'-Deoxyadenosine (R01078, EC 2.8.1.6). Catalysed by biotin synthase: bioB (IT971_21975).
